Organism: Homo sapiens
Category: Metabolite Pathway / Metabolic

## Summary
A triglyceride (TG, triacylglycerol, TAG, or triacylglyceride) is an ester derived from glycerol and three fatty acids. Triglycerides are the main constituents of body fat in humans and other animals, as well as vegetable fat. They are also present in the blood to enable the bidirectional transference of adipose fat and blood glucose from the liver, and are a major component of human skin oils. (Wikipedia) De novo biosynthesis of triglycerides is also known as the phosphatidic acid pathway, and it is mainly associated with the liver and adipose tissue. All membrane-localized enzymes are coloured dark green in the image. First, dihydroxyacetone phosphate (or glycerone phosphate) from glycolysis is used by the cytosolic enzyme glycerol-3-phosphate dehydrogenase [NAD(+)] to synthesize sn-glycerol 3-phosphate. Second, the mitochondrial outer membrane enzyme glycerol-3-phosphate acyltransferase esterifies an acyl-group to the sn-1 position of sn-glycerol 3-phosphate to form 1-acyl-sn-glycerol 3-phosphate (lysophosphatidic acid or LPA). The next three steps are localized to the endoplasmic reticulum membrane. The enzyme 1-acyl-sn-glycerol-3-phosphate acyltransferase converts LPA into phosphatidic acid (1,2-diacyl-sn-glycerol 3-phosphate) by esterifying an acyl-group to the sn-2 position of the glycerol backbone. Next, magnesium-dependent phosphatidate phosphatase catalyzes the conversion of phosphatidic acid into diacylglycerol. Last, the enzyme diacylglycerol O-acyltransferase synthesizes triacylglycerol from diacylglycerol and a fatty acyl-CoA.

## Reactions and transport
1. NADH + Dihydroxyacetone phosphate + Hydrogen Ion => NAD + Glycerol 3-phosphate; catalysed by Glycerol-3-phosphate dehydrogenase [NAD(+)], cytoplasmic (GPD1)
2. Linoleoyl-CoA + Glycerol 3-phosphate => Coenzyme A + LPA(18:2(9Z,12Z)/0:0); catalysed by Glycerol-3-phosphate acyltransferase 1, mitochondrial (GPAM)
3. LPA(18:2(9Z,12Z)/0:0) + Adrenoyl-CoA => Coenzyme A + PA(18:2(9Z,12Z)/22:4(7Z,10Z,13Z,16Z)); catalysed by 1-acyl-sn-glycerol-3-phosphate acyltransferase alpha (AGPAT1)
4. PA(18:2(9Z,12Z)/22:4(7Z,10Z,13Z,16Z)) + Water => DG(18:2(9Z,12Z)/22:4(7Z,10Z,13Z,16Z)/0:0) + Phosphate; catalysed by Phosphatidate phosphatase LPIN1 (LPIN1)
5. DG(18:2(9Z,12Z)/22:4(7Z,10Z,13Z,16Z)/0:0) + Adrenoyl-CoA => Coenzyme A + TG(18:2(9Z,12Z)/22:4(7Z,10Z,13Z,16Z)/22:4(7Z,10Z,13Z,16Z)); catalysed by Diacylglycerol O-acyltransferase 1 (DGAT1)

## Linked pathways
Glycolysis via Dihydroxyacetone phosphate

## Proteins
Glycerol-3-phosphate acyltransferase 1, mitochondrial (GPAM, Q9HCL2); Glycerol-3-phosphate dehydrogenase [NAD(+)], cytoplasmic (GPD1, P21695); 1-acyl-sn-glycerol-3-phosphate acyltransferase alpha (AGPAT1, Q99943); Diacylglycerol O-acyltransferase 1 (DGAT1, O75907); Phosphatidate phosphatase LPIN1 (LPIN1, Q14693)

## Metabolites
Adrenoyl-CoA; Coenzyme A; DG(18:2(9Z,12Z)/22:4(7Z,10Z,13Z,16Z)/0:0); Dihydroxyacetone phosphate; Glycerol 3-phosphate; Hydrogen Ion; LPA(18:2(9Z,12Z)/0:0); Linoleoyl-CoA; NAD; NADH; PA(18:2(9Z,12Z)/22:4(7Z,10Z,13Z,16Z)); Phosphate; TG(18:2(9Z,12Z)/22:4(7Z,10Z,13Z,16Z)/22:4(7Z,10Z,13Z,16Z)); Water

## References
PMID 18238778, PMID 21873652, PMID 16214399, PMID 8944226, PMID 24549054, PMID 7772607, PMID 14702039, PMID 17974005

Pathway: De Novo Triacylglycerol Biosynthesis TG(18:2(9Z,12Z)/22:4(7Z,10Z,13Z,16Z)/22:4(7Z,10Z,13Z,16Z)) (SMP0024332, PW025207)